Metabolic pathways - Aeromonas encheleia (part 7 of 8)
KEGG pathway ael01100
Organism: Aeromonas encheleia (Prokaryotes > Bacteria > other Gammaproteobacteria > Aeromonas)
Derived from the reference map by orthology, which does not show that the pathway is active here.

[Further reactions]
  dCTP <=> dUTP. dCTP + H2O <=> dUTP + Ammonia (R02325, EC 3.5.4.13). Catalysed by dCTP deaminase: dcd (NCTC12917_02093).
  dUDP <=> dUMP. ATP + dUMP <=> ADP + dUDP (R02098, EC 2.7.4.9). Catalysed by dTMP kinase: tmk.
  dUTP <=> UTP. UTP + Formate <=> dUTP + CO2 + H2O (R11635, EC 1.1.98.6). Catalysed by ribonucleoside-triphosphate reductase (formate): nrdD.
  CTP <=> dCTP. CTP + Formate <=> dCTP + CO2 + H2O (R11636, EC 1.1.98.6). Catalysed by ribonucleoside-triphosphate reductase (formate): nrdD.
  L-Serine <=> D-Serine (R00589, EC 5.1.1.10). Catalysed by amino-acid racemase: ygeA; amino-acid racemase: alr.
  D-Serine <=> Pyruvate. D-Serine <=> Pyruvate + Ammonia (R00221, EC 4.3.1.18). Catalysed by D-serine dehydratase: dsdA (NCTC12917_02967).
  L-Serine <=> Dehydroalanine. L-Serine <=> Dehydroalanine + H2O (R00590, EC 4.3.1.17). Catalysed by L-serine dehydratase: sdaA-1, sdaA-2.
  L-Serine <=> 5,10-Methylenetetrahydromethanopterin. L-Serine + 5,6,7,8-Tetrahydromethanopterin <=> 5,10-Methylenetetrahydromethanopterin + Glycine + H2O (R09099, EC 2.1.2.1). Catalysed by glycine hydroxymethyltransferase: glyA.
  Chitin <=> N-Acetyl-D-glucosamine. Chitin + H2O <=> N-Acetyl-D-glucosamine + Chitin (R01206, EC 3.2.1.14). Catalysed by chitinase: chiA_1 (NCTC12917_03387), chiA_2 (NCTC12917_03388).
  N-Acetyl-D-glucosamine <=> N-Acetyl-alpha-D-glucosamine 1-phosphate. N-Acetyl-D-glucosamine + ATP <=> N-Acetyl-alpha-D-glucosamine 1-phosphate + ADP (R08968, EC 2.7.1.162, 2.7.1.-). Catalysed by N-acetylmuramate 1-kinase: NCTC12917_03414.
  Chitin <=> Chitobiose. Chitin + H2O <=> Chitobiose + Chitin (R02334, EC 3.2.1.14). Catalysed by chitinase: chiA_1, chiA_2.
  Chitobiose <=> N-Acetyl-D-glucosamine. Chitobiose + H2O <=> 2 N-Acetyl-D-glucosamine (R00022, EC 3.2.1.52). Catalysed by hexosaminidase: chb_1, chb_2.
  Uroporphyrinogen I <=> Coproporphyrinogen I. Uroporphyrinogen I <=> Coproporphyrinogen I + 4 CO2 (R04972, EC 4.1.1.37). Catalysed by uroporphyrinogen decarboxylase: hemE.
  Heme <=> Heme O. Heme + H2O + trans,trans-Farnesyl diphosphate <=> Heme O + Diphosphate (R07411, EC 2.5.1.141). Catalysed by heme o synthase: cyoE_1 (NCTC12917_02918), cyoE_2 (NCTC12917_03715).
  Heme O <=> Heme A. Heme O + H2O + 2 Acceptor <=> Heme A + 2 Reduced acceptor (R07412, EC 1.17.99.9). Catalysed by heme a synthase: NCTC12917_03716.
  Hydroxyproline <=> L-1-Pyrroline-3-hydroxy-5-carboxylate. Hydroxyproline + NAD+ <=> L-1-Pyrroline-3-hydroxy-5-carboxylate + NADH + H+ (R03291, EC 1.5.1.2). Catalysed by pyrroline-5-carboxylate reductase: proC.
  Hydroxyproline <=> L-1-Pyrroline-3-hydroxy-5-carboxylate. Hydroxyproline + NADP+ <=> L-1-Pyrroline-3-hydroxy-5-carboxylate + NADPH + H+ (R03293, EC 1.5.1.2). Catalysed by pyrroline-5-carboxylate reductase: proC.
  alpha-D-Ribose 1-phosphate <=> D-Ribose 5-phosphate (R01057, EC 5.4.2.2, 5.4.2.7). Catalysed by phosphoglucomutase: pgm; phosphopentomutase: deoB (NCTC12917_00546).
  UMP <=> UTP. UTP + H2O <=> UMP + Diphosphate (R00662, EC 3.6.1.9, 3.6.1.-). Catalysed by nucleoside triphosphate diphosphatase: mazG; nucleoside triphosphate pyrophosphatase: maf-1; UTP pyrophosphatase: NCTC12917_01811.
  UMP <=> Uridine. UMP + H2O <=> Uridine + Orthophosphate (R00963, EC 3.1.3.5, 3.1.3.-). Catalysed by 5'-nucleotidase: NCTC12917_01163, yfkN; 5'-nucleotidase: nagD; 5'/3'-nucleotidase: surE; pyrimidine 5'-nucleotidase: yjjG_2; 5'-nucleotidase / UDP-sugar diphosphatase: ushA.
  UMP <=> Uracil. UMP + Diphosphate <=> Uracil + 5-Phospho-alpha-D-ribose 1-diphosphate (R00966, EC 2.4.2.9). Catalysed by uracil phosphoribosyltransferase: upp (NCTC12917_02753).
  UMP <=> Uridine. UTP + Uridine <=> UDP + UMP (R00967). Catalysed by uridine kinase: udk.
  UMP <=> Uridine. GTP + Uridine <=> GDP + UMP (R00968, EC 2.7.1.48). Catalysed by uridine kinase: udk.
  UMP <=> Uridine. ITP + Uridine <=> IDP + UMP (R00970). Catalysed by uridine kinase: udk.
  UMP <=> Uridine. dGTP + Uridine <=> dGDP + UMP (R01880). Catalysed by uridine kinase: udk.
  UMP <=> Uridine. dTTP + Uridine <=> dTDP + UMP (R02097). Catalysed by uridine kinase: udk.
  UMP <=> Uridine. dCTP + Uridine <=> dCDP + UMP (R02327). Catalysed by uridine kinase: udk.
  UMP <=> Uridine. dUTP + Uridine <=> dUDP + UMP (R02332). Catalysed by uridine kinase: udk.
  UMP <=> Uracil. UMP + H2O <=> Uracil + D-Ribose 5-phosphate (R12955, EC 3.2.2.10). Catalysed by pyrimidine/purine-5'-nucleotide nucleosidase: ygdH.
  Riboflavin <=> FMN. FMN + H2O <=> Riboflavin + Orthophosphate (R00548, EC 3.1.3.102). Catalysed by FMN hydrolase / 5-amino-6-(5-phospho-D-ribitylamino)uracil phosphatase: yjjG_1.
  Thiamin diphosphate <=> Thiamin monophosphate. Thiamin diphosphate + H2O <=> Thiamin monophosphate + Orthophosphate (R00615, EC 3.6.1.-). Catalysed by ribosome biogenesis GTPase / thiamine phosphate phosphatase: rsgA.
  Thiamin diphosphate <=> Thiamin triphosphate. Thiamin diphosphate + ADP <=> Thiamin triphosphate + AMP (R11319, EC 2.7.4.3). Catalysed by adenylate kinase: adk.
  Inositol 1-phosphate <=> myo-Inositol. Inositol 1-phosphate + H2O <=> myo-Inositol + Orthophosphate (R01185, EC 3.1.3.25). Catalysed by myo-inositol-1(or 4)-monophosphatase: suhB.
  Menaquinone <=> Menaquinol. Menaquinone + H+ + NADH <=> Menaquinol + NAD+ (R02964, EC 1.6.5.2). Catalysed by NAD(P)H dehydrogenase (quinone): NCTC12917_00838.
  2-Polyprenyl-6-methoxyphenol <=> 2-Polyprenyl-6-methoxy-1,4-benzoquinone. 2-Polyprenyl-6-methoxyphenol + Oxygen <=> 2-Polyprenyl-6-methoxy-1,4-benzoquinone + H2O (R08773, EC 1.14.13.-). Catalysed by 2-octaprenyl-6-methoxyphenol hydroxylase: ubiH.
  2-Polyprenyl-6-methoxy-1,4-benzoquinone <=> 2-Polyprenyl-3-methyl-6-methoxy-1,4-benzoquinone. 2-Polyprenyl-6-methoxy-1,4-benzoquinone + S-Adenosyl-L-methionine <=> 2-Polyprenyl-3-methyl-6-methoxy-1,4-benzoquinone + S-Adenosyl-L-homocysteine (R08774). Catalysed by demethylmenaquinone methyltransferase / 2-methoxy-6-polyprenyl-1,4-benzoquinol methylase: ubiE.
  2-Polyprenyl-3-methyl-6-methoxy-1,4-benzoquinone <=> 2-Polyprenyl-3-methyl-5-hydroxy-6-methoxy-1,4-benzoquinone. 2-Polyprenyl-3-methyl-6-methoxy-1,4-benzoquinone + Reduced acceptor + Oxygen <=> 2-Polyprenyl-3-methyl-5-hydroxy-6-methoxy-1,4-benzoquinone + Acceptor + H2O (R08775, EC 1.14.13.-). Catalysed by 3-demethoxyubiquinol 3-hydroxylase: ubiF.
  Links Ubiquinol and Ubiquinone. 2 Ubiquinol + Oxygen + 4 H+ <=> 2 Ubiquinone + 2 H2O + 4 H+ (R11325, EC 7.1.1.7). Catalysed by cytochrome bd ubiquinol oxidase subunit I: cydA_1 (NCTC12917_00716), cydA_2 (NCTC12917_01493), ubiquinol; cytochrome bd ubiquinol oxidase subunit II: ubiquinol, cydB-2 (NCTC12917_00717), cydB-1 (NCTC12917_01494).
  Links Ubiquinol and Ubiquinone. 2 Ubiquinol + Oxygen + 8 H+ <=> 2 Ubiquinone + 2 H2O + 8 H+ (R11335, EC 7.1.1.3). Catalysed by cytochrome o ubiquinol oxidase subunit II: cyoA (NCTC12917_02922); cytochrome o ubiquinol oxidase subunit I: cyoB (NCTC12917_02921).
  meso-2,6-Diaminoheptanedioate <=> UDP-N-acetylmuramoyl-L-alanyl-gamma-D-glutamyl-meso-2,6-diaminopimelate. ATP + UDP-N-acetylmuramoyl-L-alanyl-D-glutamate + meso-2,6-Diaminoheptanedioate <=> ADP + Orthophosphate + UDP-N-acetylmuramoyl-L-alanyl-gamma-D-glutamyl-meso-2,6-diaminopimelate (R02788, EC 6.3.2.13). Catalysed by UDP-N-acetylmuramoyl-L-alanyl-D-glutamate--2,6-diaminopimelate ligase: murE (NCTC12917_03787).
  UDP-N-acetylmuramoyl-L-alanyl-gamma-D-glutamyl-meso-2,6-diaminopimelate <=> UDP-N-acetylmuramoyl-L-alanyl-D-glutamyl-6-carboxy-L-lysyl-D-alanyl-D-alanine. ATP + UDP-N-acetylmuramoyl-L-alanyl-gamma-D-glutamyl-meso-2,6-diaminopimelate + D-Alanyl-D-alanine <=> ADP + Orthophosphate + UDP-N-acetylmuramoyl-L-alanyl-D-glutamyl-6-carboxy-L-lysyl-D-alanyl-D-alanine (R04617, EC 6.3.2.10). Catalysed by UDP-N-acetylmuramoyl-tripeptide--D-alanyl-D-alanine ligase: murF (NCTC12917_03786).
  UDP-N-acetylmuramoyl-L-alanyl-D-glutamyl-6-carboxy-L-lysyl-D-alanyl-D-alanine <=> Undecaprenyl-diphospho-N-acetylmuramoyl-L-alanyl-D-glutamyl-meso-2,6-diaminopimeloyl-D-alanyl-D-alanine. UDP-N-acetylmuramoyl-L-alanyl-D-glutamyl-6-carboxy-L-lysyl-D-alanyl-D-alanine + di-trans,poly-cis-Undecaprenyl phosphate <=> UMP + Undecaprenyl-diphospho-N-acetylmuramoyl-L-alanyl-D-glutamyl-meso-2,6-diaminopimeloyl-D-alanyl-D-alanine (R05630, EC 2.7.8.13). Catalysed by phospho-N-acetylmuramoyl-pentapeptide-transferase: mraY (NCTC12917_03785).
  Undecaprenyl-diphospho-N-acetylmuramoyl-L-alanyl-D-glutamyl-meso-2,6-diaminopimeloyl-D-alanyl-D-alanine <=> Undecaprenyl-diphospho-N-acetylmuramoyl-(N-acetylglucosamine)-L-alanyl-D-glutamyl-meso-2,6-diaminopimeloyl-D-alanyl-D-alanine. Undecaprenyl-diphospho-N-acetylmuramoyl-L-alanyl-D-glutamyl-meso-2,6-diaminopimeloyl-D-alanyl-D-alanine + UDP-N-acetyl-alpha-D-glucosamine <=> Undecaprenyl-diphospho-N-acetylmuramoyl-(N-acetylglucosamine)-L-alanyl-D-glutamyl-meso-2,6-diaminopimeloyl-D-alanyl-D-alanine + UDP (R05032, EC 2.4.1.227). Catalysed by UDP-N-acetylglucosamine--N-acetylmuramyl-(pentapeptide) pyrophosphoryl-undecaprenol N-acetylglucosamine transferase: murG (NCTC12917_03782).
  UDP-glucose <=> D-Glucose 1-phosphate. UDP-glucose + H2O <=> UMP + D-Glucose 1-phosphate (R00287, EC 3.6.1.9). Catalysed by nucleoside triphosphate diphosphatase: mazG.
  Sucrose <=> D-Glucose + D-Fructose. Sucrose + H2O <=> D-Fructose + D-Glucose (R00801, EC 3.2.1.20, 3.2.1.26). Catalysed by alpha-glucosidase: tvaI (NCTC12917_00125); beta-fructofuranosidase: scrB (NCTC12917_02948).
  alpha,alpha'-Trehalose 6-phosphate <=> D-Glucose. H2O + alpha,alpha'-Trehalose 6-phosphate <=> D-Glucose + D-Glucose 6-phosphate (R00837, EC 3.2.1.93). Catalysed by trehalose-6-phosphate hydrolase: treC (NCTC12917_03738).
  Cellobiose <=> D-Glucose. Cellobiose + H2O <=> 2 D-Glucose (R00306, EC 3.2.1.21). Catalysed by beta-glucosidase: bglB_1, bglX, bglB_2.
  Cellodextrin <=> Cellobiose. Cellodextrin + (n-2) H2O <=> (n-2) D-Glucose + Cellobiose (R02887, EC 3.2.1.21). Catalysed by beta-glucosidase: bglB_1, bglX, bglB_2.
  beta-D-Glucoside <=> D-Glucose. beta-D-Glucoside + H2O <=> D-Glucose + ROH (R03527, EC 3.2.1.21). Catalysed by beta-glucosidase: bglB_1, bglX, bglB_2.
  L-Xylulose <=> L-Xylulose 1-phosphate. ATP + L-Xylulose <=> ADP + L-Xylulose 1-phosphate (R01902, EC 2.7.1.5). Catalysed by rhamnulokinase: rhaB (NCTC12917_03315).
  L-Xylulose 1-phosphate <=> Glycolaldehyde. L-Xylulose 1-phosphate <=> Glycerone phosphate + Glycolaldehyde (R01785, EC 4.1.2.19). Catalysed by rhamnulose-1-phosphate aldolase: rhaD (NCTC12917_03318).
  O-Succinyl-L-homoserine <=> 2-Oxobutanoate. O-Succinyl-L-homoserine + H2O <=> 2-Oxobutanoate + Succinate + Ammonia (R00999, EC 2.5.1.48). Catalysed by cystathionine gamma-synthase: metB.
  O-Succinyl-L-homoserine <=> L-Homocysteine. O-Succinyl-L-homoserine + Hydrogen sulfide <=> L-Homocysteine + Succinate (R01288, EC 2.5.1.48). Catalysed by cystathionine gamma-synthase: metB.
  (Indol-3-yl)acetamide <=> Indole-3-acetate. (Indol-3-yl)acetamide + H2O <=> Indole-3-acetate + Ammonia (R03096, EC 3.5.1.4). Catalysed by amidase: mdlY.
  3-Hydroxyanthranilate <=> Cinnavalininate. 2 3-Hydroxyanthranilate + 4 Oxygen <=> Cinnavalininate + 2 Superoxide + 2 Hydrogen peroxide + 2 H+ (R02670, EC 1.11.1.21, 1.11.1.6). Catalysed by catalase: katA (NCTC12917_03937); catalase-peroxidase: katG.
  Nicotinate D-ribonucleotide <=> Nicotinate. Nicotinate D-ribonucleotide + Diphosphate + ADP + Orthophosphate <=> Nicotinate + 5-Phospho-alpha-D-ribose 1-diphosphate + ATP + H2O + H+ (R01724, EC 6.3.4.21). Catalysed by nicotinate phosphoribosyltransferase: pncB (NCTC12917_00101).
  Nicotinate <=> Nicotinamide. Nicotinamide + H2O <=> Nicotinate + Ammonia (R01268, EC 3.5.1.19). Catalysed by nicotinamidase/pyrazinamidase: NCTC12917_00103.
  Nicotinate D-ribonucleotide <=> Deamino-NAD+. Deamino-NAD+ + H2O <=> AMP + Nicotinate D-ribonucleotide (R03004, EC 3.6.1.22, 3.6.1.9). Catalysed by NAD+ diphosphatase: nudC (NCTC12917_03609); nucleoside triphosphate diphosphatase: mazG.
  Nicotinate D-ribonucleotide <=> Nicotinate D-ribonucleoside. Nicotinate D-ribonucleotide + H2O <=> Nicotinate D-ribonucleoside + Orthophosphate (R03346, EC 3.1.3.5). Catalysed by 5'-nucleotidase: NCTC12917_01163, yfkN; 5'-nucleotidase: nagD; 5'/3'-nucleotidase: surE; 5'-nucleotidase / UDP-sugar diphosphatase: ushA.
  Nicotinate D-ribonucleoside <=> Nicotinate. Nicotinate D-ribonucleoside + Orthophosphate <=> Nicotinate + alpha-D-Ribose 1-phosphate + H+ (R02295, EC 2.4.2.1). Catalysed by purine-nucleoside phosphorylase: deoD.
  NAD+ <=> NADP+. ATP + NAD+ <=> ADP + NADP+ (R00104, EC 2.7.1.23). Catalysed by NAD+ kinase: ppnK (NCTC12917_02955).
  NAD+ <=> Nicotinamide. NAD+ + Histone N6-acetyl-L-lysine + H2O <=> Nicotinamide + Histone-L-lysine + O-Acetyl-ADP-ribose + H+ (R10633, EC 2.3.1.286). Catalysed by NAD-dependent protein deacetylase/lipoamidase: cobB (NCTC12917_02173).
  NAD+ <=> Nicotinamide. NAD+ + Protein N6-acetyl-L-lysine + H2O <=> Nicotinamide + Protein lysine + O-Acetyl-ADP-ribose + H+ (R10634, EC 2.3.1.286). Catalysed by NAD-dependent protein deacetylase/lipoamidase: cobB.
  NAD+ <=> NADP+. NADPH + NAD+ + H+ <=> NADP+ + NADH + H+ (R13176, EC 7.1.1.1). Catalysed by proton-translocating NAD(P)+ transhydrogenase subunit alpha: pntA (NCTC12917_00196); proton-translocating NAD(P)+ transhydrogenase subunit beta: pntB (NCTC12917_00197).
  dGDP <=> dGTP. dGTP + Pyruvate <=> dGDP + Phosphoenolpyruvate (R01858, EC 2.7.1.40). Catalysed by pyruvate kinase: pyk-2, pyk-3.
  dGDP <=> dGMP. ATP + dGMP <=> ADP + dGDP (R02090, EC 2.7.4.8). Catalysed by guanylate kinase: gmk.
  dCDP <=> dCMP. ATP + dCMP <=> ADP + dCDP (R01665, EC 2.7.4.25). Catalysed by CMP/dCMP kinase: cmk.
  Links Enzyme N6-(lipoyl)lysine + 4-Methyl-2-oxopentanoate and [Dihydrolipoyllysine-residue (2-methylpropanoyl)transferase] S-(3-methylbutanoyl)dihydrolipoyllysine. 4-Methyl-2-oxopentanoate + Enzyme N6-(lipoyl)lysine <=> [Dihydrolipoyllysine-residue (2-methylpropanoyl)transferase] S-(3-methylbutanoyl)dihydrolipoyllysine + CO2 (R01702, EC 1.2.4.4). Catalysed by 2-oxoisovalerate dehydrogenase E1 component subunit alpha: pdhA; 2-oxoisovalerate dehydrogenase E1 component subunit beta: pdhB.
  L-Alanine <=> Pyruvate. L-Alanine + NAD+ + H2O <=> Pyruvate + Ammonia + NADH + H+ (R00396, EC 1.4.1.1). Catalysed by alanine dehydrogenase: ald (NCTC12917_01845).
  L-Alanine <=> D-Alanine (R00401, EC 5.1.1.1). Catalysed by alanine racemase: alr-1 (NCTC12917_03361).
  L-Citrulline <=> L-Arginine. L-Arginine + H2O <=> L-Citrulline + Ammonia (R00552, EC 3.5.3.6). Catalysed by arginine deiminase: arcA-2 (NCTC12917_00181).
  4-Guanidinobutanamide <=> 4-Guanidinobutanoate. 4-Guanidinobutanamide + H2O <=> 4-Guanidinobutanoate + Ammonia (R03180, EC 3.5.1.4). Catalysed by amidase: mdlY.
  L-Arginine <=> D-Arginine (R00567, EC 5.1.1.10). Catalysed by amino-acid racemase: ygeA; amino-acid racemase: alr.
  4-Guanidinobutanal <=> 4-Guanidinobutanoate. 4-Guanidinobutanal + NAD+ + H2O <=> 4-Guanidinobutanoate + NADH + H+ (R03177, EC 1.2.1.54). Catalysed by 4-guanidinobutyraldehyde dehydrogenase / NAD-dependent aldehyde dehydrogenase: puuC (NCTC12917_04090).
  Indole <=> L-Tryptophan. L-Tryptophan + H2O <=> Indole + Pyruvate + Ammonia (R00673, EC 4.1.99.1). Catalysed by tryptophanase: tnaA (NCTC12917_04171).
  Indole <=> L-Tryptophan. L-Serine + Indole <=> L-Tryptophan + H2O (R00674, EC 4.2.1.20). Catalysed by tryptophan synthase alpha chain: trpA; tryptophan synthase beta chain: trpB.
  Pyridoxal phosphate <=> Pyridoxamine phosphate. Pyridoxamine phosphate + H2O + Oxygen <=> Pyridoxal phosphate + Ammonia + Hydrogen peroxide (R00277, EC 1.4.3.5). Catalysed by pyridoxamine 5'-phosphate oxidase: pdxH.
  Pyridoxamine phosphate <=> Pyridoxamine. ATP + Pyridoxamine <=> ADP + Pyridoxamine phosphate (R02493, EC 2.7.1.35). Catalysed by pyridoxine kinase: pdxY-2, pdxY.
  D-Gluconic acid <=> 6-Phospho-D-gluconate. ATP + D-Gluconic acid <=> ADP + 6-Phospho-D-gluconate (R01737, EC 2.7.1.12). Catalysed by gluconokinase: aroK-1 (NCTC12917_04046).
  2-Dehydro-3-deoxy-D-gluconate <=> (4S)-4,6-Dihydroxy-2,5-dioxohexanoate. 2-Dehydro-3-deoxy-D-gluconate + NAD+ <=> (4S)-4,6-Dihydroxy-2,5-dioxohexanoate + NADH + H+ (R01542, EC 1.1.1.127). Catalysed by 2-dehydro-3-deoxy-D-gluconate 5-dehydrogenase: kduD (NCTC12917_01799).
  O-Phospho-L-serine <=> L-Cysteine. O-Phospho-L-serine + Hydrogen sulfide <=> L-Cysteine + Orthophosphate (R07274, EC 2.5.1.47). Catalysed by cysteine synthase: cysM_1, cysK.
  Thiamine <=> 5-(2-Hydroxyethyl)-4-methylthiazole + 4-Amino-5-hydroxymethyl-2-methylpyrimidine. Thiamine + H2O <=> 4-Amino-5-hydroxymethyl-2-methylpyrimidine + 5-(2-Hydroxyethyl)-4-methylthiazole + H+ (R02133, EC 3.5.99.2). Catalysed by thiaminase (transcriptional activator TenA): NCTC12917_03602.
  Thiamine <=> Thiamin monophosphate. ATP + Thiamine <=> ADP + Thiamin monophosphate (R02134, EC 2.7.1.89). Catalysed by thiamine kinase: NCTC12917_01631.
  4-Amino-5-aminomethyl-2-methylpyrimidine <=> 4-Amino-5-hydroxymethyl-2-methylpyrimidine. 4-Amino-5-aminomethyl-2-methylpyrimidine + H2O <=> 4-Amino-5-hydroxymethyl-2-methylpyrimidine + Ammonia (R09993, EC 3.5.99.2). Catalysed by thiaminase (transcriptional activator TenA): NCTC12917_03602.
  Thymine <=> Thymidine. Thymidine + Orthophosphate <=> Thymine + 2-Deoxy-D-ribose 1-phosphate (R01570, EC 2.4.2.2, 2.4.2.4). Catalysed by thymidine phosphorylase: deoA (NCTC12917_00545); purine/pyrimidine-nucleoside phosphorylase: NCTC12917_02007.
  Thymidine <=> dTMP. ATP + Thymidine <=> ADP + dTMP (R01567, EC 2.7.1.21). Catalysed by thymidine kinase: tdk (NCTC12917_02336).
  dTTP <=> dTMP. dTTP + H2O <=> dTMP + Diphosphate (R11323, EC 3.6.1.9, 3.6.1.-). Catalysed by nucleoside triphosphate diphosphatase: mazG; nucleoside triphosphate pyrophosphatase: maf-1.
  dTMP <=> Thymine. dTMP + H2O <=> Thymine + 2-Deoxy-D-ribose 1-phosphate (R12956, EC 3.2.2.10). Catalysed by pyrimidine/purine-5'-nucleotide nucleosidase: ygdH.
  Thymidine <=> dTMP. dTMP + H2O <=> Thymidine + Orthophosphate (R01569, EC 3.1.3.5, 3.1.3.89, 3.1.3.-). Catalysed by 5'-nucleotidase: NCTC12917_01163, yfkN; 5'-nucleotidase: nagD; 5'/3'-nucleotidase: surE; 5'-deoxynucleotidase: yfbR; pyrimidine 5'-nucleotidase: yjjG_2; 5'-nucleotidase / UDP-sugar diphosphatase: ushA.
  7,8-Diaminononanoate <=> 8-Amino-7-(carboxyamino)nonanoate. 7,8-Diaminononanoate + CO2 <=> 8-Amino-7-(carboxyamino)nonanoate (R12933, EC 6.3.3.3). Catalysed by dethiobiotin synthetase: bioD.
  3-Hydroxypimeloyl-CoA <=> 3-Oxopimeloyl-CoA. 3-Hydroxypimeloyl-CoA + NAD+ <=> 3-Oxopimeloyl-CoA + NADH + H+ (R05305, EC 1.1.1.35). Catalysed by 3-hydroxyacyl-CoA dehydrogenase / enoyl-CoA hydratase / 3-hydroxybutyryl-CoA epimerase: fadJ; 3-hydroxyacyl-CoA dehydrogenase / enoyl-CoA hydratase / 3-hydroxybutyryl-CoA epimerase / enoyl-CoA isomerase: fadB.
  3-Oxopimeloyl-CoA <=> Glutaryl-CoA. 3-Oxopimeloyl-CoA + CoA <=> Glutaryl-CoA + Acetyl-CoA (R05586, EC 2.3.1.16). Catalysed by acetyl-CoA acyltransferase: fadI, fadA.
  Biotin <=> Biotinyl-5'-AMP. ATP + Biotin <=> Diphosphate + Biotinyl-5'-AMP (R01074, EC 6.3.4.15). Catalysed by BirA family transcriptional regulator, biotin operon repressor / biotin---[acetyl-CoA-carboxylase] ligase: birA (NCTC12917_00232).
  Biotinyl-5'-AMP <=> Holo-[carboxylase]. Biotinyl-5'-AMP + Apo-[carboxylase] <=> AMP + Holo-[carboxylase] (R05145, EC 6.3.4.15). Catalysed by BirA family transcriptional regulator, biotin operon repressor / biotin---[acetyl-CoA-carboxylase] ligase: birA.
  HCO3- <=> CO2. HCO3- + H+ <=> CO2 + H2O (R10092, EC 4.2.1.1). Catalysed by carbonic anhydrase: can (NCTC12917_00298), NCTC12917_01952.
  Starch <=> Dextrin. Starch <=> Dextrin + Maltose (R02112, EC 3.2.1.1). Catalysed by alpha-amylase: malS (NCTC12917_03175), amy (NCTC12917_03556).
  Maltodextrin <=> Maltose. Maltodextrin + H2O <=> Maltose (R11262, EC 3.2.1.1). Catalysed by alpha-amylase: malS, amy.
  Maltose <=> D-Glucose. Maltose + H2O <=> 2 D-Glucose (R00028, EC 3.2.1.20). Catalysed by alpha-glucosidase: tvaI.
  Maltose <=> D-Glucose. Amylose + n D-Glucose <=> n Maltose (R05196, EC 2.4.1.25). Catalysed by 4-alpha-glucanotransferase: malQ.
  Tetrahydrobiopterin <=> 4a-Hydroxytetrahydrobiopterin. L-Phenylalanine + Tetrahydrobiopterin + Oxygen <=> L-Tyrosine + 4a-Hydroxytetrahydrobiopterin (R07211, EC 1.14.16.1). Catalysed by phenylalanine-4-hydroxylase: phhA.
  4a-Hydroxytetrahydrobiopterin <=> Dihydrobiopterin. 4a-Hydroxytetrahydrobiopterin <=> Dihydrobiopterin + H2O (R04734, EC 4.2.1.96). Catalysed by 4a-hydroxytetrahydrobiopterin dehydratase: phhB (NCTC12917_01866).
  Tetrahydrobiopterin <=> 7,8-Dihydrobiopterin. Tetrahydrobiopterin + NADP+ <=> 7,8-Dihydrobiopterin + NADPH + H+ (R11765, EC 1.5.1.3). Catalysed by dihydrofolate reductase: folA.
  O-Acetyl-L-serine <=> S-Sulfo-L-cysteine. O-Acetyl-L-serine + Thiosulfate <=> S-Sulfo-L-cysteine + Acetate (R03132, EC 2.5.1.144). Catalysed by S-sulfo-L-cysteine synthase (O-acetyl-L-serine-dependent): cysM_2 (NCTC12917_01362).
  Naringenin <=> Naringenin 7-O-beta-D-glucoside. Naringenin 7-O-beta-D-glucoside + H2O <=> Naringenin + beta-D-Glucose (R13081, EC 3.2.1.21). Catalysed by beta-glucosidase: bglB_1, bglX, bglB_2.
  (S)-4-Hydroxymandelonitrile <=> Dhurrin. Dhurrin + H2O <=> (S)-4-Hydroxymandelonitrile + beta-D-Glucose (R10035, EC 3.2.1.21). Catalysed by beta-glucosidase: bglB_1, bglX, bglB_2.
  Reduced FMN <=> Prenylated FMNH2. Dimethylallyl phosphate + Reduced FMN <=> Prenylated FMNH2 + Orthophosphate (R11225, EC 2.5.1.129). Catalysed by flavin prenyltransferase: NCTC12917_03519.
  S-(Hydroxymethyl)glutathione <=> S-Formylglutathione. S-(Hydroxymethyl)glutathione + NAD+ <=> S-Formylglutathione + NADH + H+ (R06983, EC 1.1.1.284). Catalysed by S-(hydroxymethyl)glutathione dehydrogenase / alcohol dehydrogenase: frmA.
  S-Formylglutathione <=> Formate. S-Formylglutathione + H2O <=> Formate + Glutathione (R00527, EC 3.1.2.12). Catalysed by S-formylglutathione hydrolase: yeiG (NCTC12917_04115).
  Trimethylamine <=> Trimethylamine N-oxide. Trimethylamine + 2 Ferricytochrome c + H2O <=> Trimethylamine N-oxide + 2 Ferrocytochrome c + 2 H+ (R02560, EC 1.7.2.3). Catalysed by trimethylamine-N-oxide reductase (cytochrome c): dmsA (NCTC12917_00226).
  (GalNAc)2 (GlcA)1 (S)2 <=> DWA-2. G12336 + H2O <=> DWA-2 + N-Acetylgalactosamine 4-sulfate (R07825, EC 3.2.1.35). Catalysed by hyaluronoglucosaminidase: nagJ.
  Molybdoenzyme molybdenum cofactor <=> Guanylyl molybdenum cofactor. Molybdoenzyme molybdenum cofactor + GTP <=> Guanylyl molybdenum cofactor + Diphosphate (R11581, EC 2.7.7.77). Catalysed by molybdenum cofactor guanylyltransferase: mobA (NCTC12917_03005).
  Molybdoenzyme molybdenum cofactor <=> Cytidylyl molybdenum cofactor. Molybdoenzyme molybdenum cofactor + CTP <=> Cytidylyl molybdenum cofactor + Diphosphate (R11582, EC 2.7.7.76). Catalysed by molybdenum cofactor cytidylyltransferase: NCTC12917_01384.
  Ureidoacrylate <=> Aminoacrylate. Ureidoacrylate + H2O <=> Aminoacrylate + Carbamate (R09980, EC 3.5.1.110). Catalysed by ureidoacrylate peracid hydrolase: rutB.
  Propanoate <=> Propanoyl-CoA. ATP + Propanoate + CoA <=> AMP + Diphosphate + Propanoyl-CoA (R00925, EC 6.2.1.1). Catalysed by acetyl-CoA synthetase: acsA_1.
  Propanoate <=> Propanoyl phosphate. ATP + Propanoate <=> ADP + Propanoyl phosphate (R01353, EC 2.7.2.1). Catalysed by acetate kinase: ackA-2, ackA-1.
  D-Tagatose 6-phosphate <=> D-Tagatose 1,6-bisphosphate. D-Tagatose 6-phosphate + ATP <=> D-Tagatose 1,6-bisphosphate + ADP (R03236, EC 2.7.1.11). Catalysed by 6-phosphofructokinase 1: pfkA.
  D-Tagatose 6-phosphate <=> D-Tagatose 1,6-bisphosphate. CTP + D-Tagatose 6-phosphate <=> CDP + D-Tagatose 1,6-bisphosphate (R03237, EC 2.7.1.11). Catalysed by 6-phosphofructokinase 1: pfkA.
  D-Tagatose 6-phosphate <=> D-Tagatose 1,6-bisphosphate. UTP + D-Tagatose 6-phosphate <=> UDP + D-Tagatose 1,6-bisphosphate (R03238, EC 2.7.1.11). Catalysed by 6-phosphofructokinase 1: pfkA.
  D-Tagatose 6-phosphate <=> D-Tagatose 1,6-bisphosphate. ITP + D-Tagatose 6-phosphate <=> IDP + D-Tagatose 1,6-bisphosphate (R03239, EC 2.7.1.11). Catalysed by 6-phosphofructokinase 1: pfkA.
  myo-Inositol 4-phosphate <=> myo-Inositol. myo-Inositol 4-phosphate + H2O <=> myo-Inositol + Orthophosphate (R01186, EC 3.1.3.25). Catalysed by myo-inositol-1(or 4)-monophosphatase: suhB.
  Glycerone <=> Glycerone phosphate. Phosphoenolpyruvate + Glycerone <=> Pyruvate + Glycerone phosphate (R01012, EC 2.7.1.121). Catalysed by phosphoenolpyruvate---glycerone phosphotransferase subunit DhaK: dhaK (NCTC12917_03949); phosphoenolpyruvate---glycerone phosphotransferase subunit DhaL: dhaL (NCTC12917_03948); phosphoenolpyruvate---glycerone phosphotransferase subunit DhaM: dhaM (NCTC12917_03947).
  Agmatine <=> N-Carbamoylputrescine. Agmatine + H2O <=> N-Carbamoylputrescine + Ammonia (R01416, EC 3.5.3.12). Catalysed by agmatine deiminase: aguA_1 (NCTC12917_00783), aguA_2 (NCTC12917_03944).
  4-Aminobutyraldehyde <=> 4-Aminobutanoate. 4-Aminobutyraldehyde + NAD+ + H2O <=> 4-Aminobutanoate + NADH + H+ (R02549, EC 1.2.1.19, 1.2.1.-). Catalysed by aminobutyraldehyde dehydrogenase: prr; 4-guanidinobutyraldehyde dehydrogenase / NAD-dependent aldehyde dehydrogenase: puuC.
  Putrescine <=> 4-Aminobutyraldehyde. Putrescine + Pyruvate <=> 4-Aminobutyraldehyde + L-Alanine (R08714, EC 2.6.1.113). Catalysed by putrescine---pyruvate transaminase: spuC (NCTC12917_00135).
  3,4-Dihydroxymandelaldehyde <=> 3,4-Dihydroxyphenylethyleneglycol. 3,4-Dihydroxyphenylethyleneglycol + NAD+ <=> 3,4-Dihydroxymandelaldehyde + NADH + H+ (R04880, EC 1.1.1.1). Catalysed by S-(hydroxymethyl)glutathione dehydrogenase / alcohol dehydrogenase: frmA; acetaldehyde dehydrogenase / alcohol dehydrogenase: adhE; alcohol dehydrogenase: adhB_1 (NCTC12917_01326).
  Creatinine <=> N-Methylhydantoin. Creatinine + H2O <=> N-Methylhydantoin + Ammonia (R02922, EC 3.5.4.21). Catalysed by cytosine/creatinine deaminase: codA.
  L-Glutamate 5-semialdehyde <=> L-Glutamate. L-Glutamate 5-semialdehyde + NAD+ + H2O <=> L-Glutamate + NADH + H+ (R00245, EC 1.2.1.88). Catalysed by RHH-type transcriptional regulator, proline utilization regulon repressor / proline dehydrogenase / delta 1-pyrroline-5-carboxylate dehydrogenase: putA.
  3'-Phosphoadenylyl sulfate <=> Adenylyl sulfate. 3'-Phosphoadenylyl sulfate + H2O <=> Adenylyl sulfate + Orthophosphate (R00508, EC 3.1.3.7). Catalysed by 3'(2'), 5'-bisphosphate nucleotidase: cysQ (NCTC12917_00819), cysQ-1 (NCTC12917_03652).
  Lactose <=> alpha-D-Glucose + D-Galactose. Lactose + H2O <=> alpha-D-Glucose + D-Galactose (R01678, EC 3.2.1.23). Catalysed by beta-galactosidase: lacZ (NCTC12917_00174); evolved beta-galactosidase subunit alpha: ebgA (NCTC12917_04124); evolved beta-galactosidase subunit beta: ebgC (NCTC12917_04123).
  Raffinose <=> Sucrose. Raffinose + H2O <=> D-Galactose + Sucrose (R01103, EC 3.2.1.22). Catalysed by alpha-galactosidase: rafA (NCTC12917_01788).
  Raffinose <=> Melibiose. Raffinose + H2O <=> Melibiose + D-Fructose (R02410, EC 3.2.1.26). Catalysed by beta-fructofuranosidase: scrB.
  Melibiose <=> D-Glucose. Melibiose + H2O <=> D-Galactose + D-Glucose (R01101, EC 3.2.1.22). Catalysed by alpha-galactosidase: rafA.
  Stachyose <=> D-Gal alpha 1->6D-Gal alpha 1->6D-Glucose. Stachyose + H2O <=> D-Gal alpha 1->6D-Gal alpha 1->6D-Glucose + D-Fructose (R03635, EC 3.2.1.26). Catalysed by beta-fructofuranosidase: scrB.
  D-Gal alpha 1->6D-Gal alpha 1->6D-Glucose <=> D-Galactose. D-Gal alpha 1->6D-Gal alpha 1->6D-Glucose + H2O <=> D-Galactose + Melibiose (R05549, EC 3.2.1.22). Catalysed by alpha-galactosidase: rafA.
  Raffinose <=> Stachyose. Stachyose + H2O <=> Raffinose + D-Galactose (R03634, EC 3.2.1.22). Catalysed by alpha-galactosidase: rafA.
  sn-Glycerol 3-phosphate <=> Glycerone phosphate. sn-Glycerol 3-phosphate + NAD+ <=> Glycerone phosphate + NADH + H+ (R00842, EC 1.1.1.94). Catalysed by glycerol-3-phosphate dehydrogenase (NAD(P)+): gpsA (NCTC12917_04037).
  sn-Glycerol 3-phosphate <=> Glycerone phosphate. sn-Glycerol 3-phosphate + NADP+ <=> Glycerone phosphate + NADPH + H+ (R00844, EC 1.1.1.94). Catalysed by glycerol-3-phosphate dehydrogenase (NAD(P)+): gpsA.
  sn-Glycerol 3-phosphate <=> Glycerol. ATP + Glycerol <=> ADP + sn-Glycerol 3-phosphate (R00847, EC 2.7.1.30). Catalysed by glycerol kinase: glpK (NCTC12917_01502).
  sn-Glycerol 3-phosphate <=> Glycerone phosphate. sn-Glycerol 3-phosphate + FAD <=> Glycerone phosphate + FADH2 (R00848, EC 1.1.5.3). Catalysed by glycerol-3-phosphate dehydrogenase: glpD (NCTC12917_01506); glycerol-3-phosphate dehydrogenase subunit B: glpB (NCTC12917_02302); glycerol-3-phosphate dehydrogenase subunit C: glpC (NCTC12917_02303).
  sn-Glycerol 3-phosphate <=> 1-Acyl-sn-glycerol 3-phosphate. Acyl phosphate + sn-Glycerol 3-phosphate <=> 1-Acyl-sn-glycerol 3-phosphate + Orthophosphate (R12241, EC 2.3.1.275). Catalysed by acyl phosphate:glycerol-3-phosphate acyltransferase: plsY (NCTC12917_03746).
  1,2-Diacyl-sn-glycerol <=> Phosphatidate. ATP + 1,2-Diacyl-sn-glycerol <=> ADP + Phosphatidate (R02240, EC 2.7.1.107). Catalysed by diacylglycerol kinase (ATP): dgkA (NCTC12917_02563).
  N-Acetyl-D-glucosamine 6-phosphate <=> D-Glucosamine 6-phosphate. N-Acetyl-D-glucosamine 6-phosphate + H2O <=> D-Glucosamine 6-phosphate + Acetate (R02059, EC 3.5.1.25). Catalysed by N-acetylglucosamine-6-phosphate deacetylase: nagA (NCTC12917_01380).
  Lactosylceramide <=> Globotriaosylceramide. H2O + Globotriaosylceramide <=> D-Galactose + Lactosylceramide (R05961, EC 3.2.1.22). Catalysed by alpha-galactosidase: rafA.
  Globotriaosylceramide <=> Globoside. H2O + Globoside <=> N-Acetyl-D-galactosamine + Globotriaosylceramide (R05963, EC 3.2.1.52). Catalysed by hexosaminidase: chb_1, chb_2.
  GM3 <=> GM2. GM2 + H2O <=> GM3 + N-Acetyl-D-galactosamine (R06004, EC 3.2.1.52). Catalysed by hexosaminidase: chb_1, chb_2.
  5-Dehydro-4-deoxy-D-glucuronate <=> (4S)-4,6-Dihydroxy-2,5-dioxohexanoate (R04383, EC 5.3.1.17). Catalysed by 4-deoxy-L-threo-5-hexosulose-uronate ketol-isomerase: kduI (NCTC12917_01800).
  CDP-diacylglycerol <=> Phosphatidylglycerophosphate. CDP-diacylglycerol + sn-Glycerol 3-phosphate <=> CMP + Phosphatidylglycerophosphate (R01801, EC 2.7.8.5). Catalysed by CDP-diacylglycerol---glycerol-3-phosphate 3-phosphatidyltransferase: pgsA_2 (NCTC12917_02700).
  Phosphatidylglycerophosphate <=> Phosphatidylglycerol. Phosphatidylglycerophosphate + H2O <=> Phosphatidylglycerol + Orthophosphate (R02029, EC 3.1.3.27). Catalysed by phosphatidylglycerophosphatase A: pgpA (NCTC12917_01006); phosphatidylglycerophosphatase B: pgpB (NCTC12917_02513).
  Cardiolipin <=> Phosphatidylglycerol. 2 Phosphatidylglycerol <=> Cardiolipin + Glycerol (R07390, EC 2.7.8.-). Catalysed by cardiolipin synthase A/B: cls_2 (NCTC12917_03091).
  Cardiolipin <=> Phosphatidylglycerol. Phosphatidylglycerol + Phosphatidylethanolamine <=> Cardiolipin + Ethanolamine (R11062, EC 2.7.8.-). Catalysed by cardiolipin synthase C: cls_1 (NCTC12917_00287).
  D-Glucose 6-phosphate <=> D-Glucose. ATP + D-Glucose <=> ADP + D-Glucose 6-phosphate (R00299, EC 2.7.1.2). Catalysed by glucokinase: glk.
  D-Glucose 6-phosphate <=> D-Fructose 6-phosphate (R00771, EC 5.3.1.9). Catalysed by glucose-6-phosphate isomerase: pgi.
  Lactosylceramide <=> Glucosylceramide. Lactosylceramide + H2O <=> Glucosylceramide + D-Galactose (R03355, EC 3.2.1.23). Catalysed by beta-galactosidase: lacZ.
